One carbon pool by folate in Streptomyces venezuelae (strain ATCC 10712 / CBS 650.69 / DSM 40230 / JCM 4526 / NBRC 13096 / PD 04745)
Subsystem of Path2Models BMID000000142204, a genome-scale metabolic model of Streptomyces venezuelae (strain ATCC 10712 / CBS 650.69 / DSM 40230 / JCM 4526 / NBRC 13096 / PD 04745). It holds 19 reactions and 17 genes.
The model assigns no subsystems; reactions are grouped by the KEGG pathway of their KEGG reaction, so a group may be only a fragment of its pathway. Arrows are two-way because the pipeline did not curate directions.

reaction | equation | compartment | EC | gene rule | PMID
5,10-methylenetetrahydrofolate,NADPH:dUMP C-methyltransferase | H(+) + (6R)-5,10-methylenetetrahydrofolate + dUMP + NADPH <-> dTMP + NADP(+) + (6S)-5,6,7,8-tetrahydrofolate | intracellular | 2.1.1.148 | SVEN_5392 | -
5-methyltetrahydrofolate:NADP+ oxidoreductase | H(+) + (6R)-5,10-methylenetetrahydrofolate + NADPH <-> 5-methyltetrahydrofolate(2-) + NADP(+) | intracellular | 1.5.1.20, 1.7.99.5 | SVEN_1762 | -
5-Methyltetrahydrofolate:L-homocysteine S-methyltransferase | L-methionine zwitterion + (6S)-5,6,7,8-tetrahydrofolate <-> homocysteine zwitterion + 5-methyltetrahydrofolate(2-) | intracellular | 2.1.1.13, 2.1.1.14 | SVEN_1250 or SVEN_5580 or SVEN_5782 | -
5-methyltetrahydrofolate:NAD+ oxidoreductase | H(+) + NADH(2-) + (6R)-5,10-methylenetetrahydrofolate <-> 5-methyltetrahydrofolate(2-) + NAD(+) | intracellular | 1.5.1.20 | SVEN_1762 | -
5-methyltetrahydrofolate:ferredoxin oxidoreductase | 2 H(+) + 2 reduced ferredoxin + (6R)-5,10-methylenetetrahydrofolate <-> 2 oxidized ferredoxin + 5-methyltetrahydrofolate(2-) | intracellular | 1.5.7.1 | SVEN_1762 | -
5,10-methylenetetrahydrofolate:NAD+ oxidoreductase | (6R)-5,10-methylenetetrahydrofolate + NAD(+) <-> NADH(2-) + (6R)-5,10-methenyltetrahydrofolate | intracellular | 1.5.1.15, 1.5.1.5 | SVEN_4495 or SVEN_7255 | -
R04326 | H2O + N(1)-(5-phospho-D-ribosyl)glycinamide(1-) + (6R)-5,10-methenyltetrahydrofolate <-> 2 H(+) + N(2)-formyl-N(1)-(5-phospho-D-ribosyl)glycinamide(2-) + (6S)-5,6,7,8-tetrahydrofolate | intracellular | 2.1.2.2 | SVEN_4490 | -
10-Formyltetrahydrofolate:5'-phosphoribosylglycinamide formyltransferase | H(+) + N(2)-formyl-N(1)-(5-phospho-D-ribosyl)glycinamide(2-) + (6S)-5,6,7,8-tetrahydrofolate <-> 10-formyltetrahydrofolate(2-) + N(1)-(5-phospho-D-ribosyl)glycinamide(1-) | intracellular | 2.1.2.2 | SVEN_4490 or SVEN_4491 | -
10-Formyltetrahydrofolate:5'-phosphoribosyl-5-amino-4-imidazolecarboxamide formyltransferase | 10-formyltetrahydrofolate(2-) + 5-amino-1-(5-phospho-D-ribosyl)imidazole-4-carboxamide(2-) <-> 5-formamido-1-(5-phospho-D-ribosyl)imidazole-4-carboxamide(2-) + (6S)-5,6,7,8-tetrahydrofolate | intracellular | 2.1.2.3 | SVEN_4491 or SVEN_4490 | -
5,10-Methylenetetrahydrofolate:glycine hydroxymethyltransferase | (6R)-5,10-methylenetetrahydrofolate + H2O + glycine <-> L-serine + (6S)-5,6,7,8-tetrahydrofolate | intracellular | 2.1.2.1 | SVEN_4511 or SVEN_5016 or SVEN_5144 or SVEN_5146 | -
S-aminomethyldihydrolipoylprotein:(6S)-tetrahydrofolate aminomethyltransferase (ammonia-forming) | NH4(+) + dihydrolipoylprotein + (6R)-5,10-methylenetetrahydrofolate <-> (6S)-5,6,7,8-tetrahydrofolate + S(8)-aminomethyldihydrolipoylprotein | intracellular | 2.1.2.10 | SVEN_5146 or SVEN_4511 or SVEN_5016 or SVEN_5144 | -
10-Formyltetrahydrofolate amidohydrolase | H2O + 10-formyltetrahydrofolate(2-) <-> H(+) + formate + (6S)-5,6,7,8-tetrahydrofolate | intracellular | 3.5.1.10 | SVEN_4227 | -
Formate:tetrahydrofolate ligase (ADP-forming) | ATP + formate + (6S)-5,6,7,8-tetrahydrofolate <-> 10-formyltetrahydrofolate(2-) + ADP + phosphate | intracellular | 3.5.4.9, 6.3.4.3 | SVEN_4490 or SVEN_4491 | -
5,10-Methenyltetrahydrofolate 5-hydrolase (decyclizing) | H2O + (6R)-5,10-methenyltetrahydrofolate <-> H(+) + 10-formyltetrahydrofolate(2-) | intracellular | 3.5.4.9, 6.3.4.3 | SVEN_4495 or SVEN_7255 | -
10-Formyltetrahydrofolate:L-methionyl-tRNA N-formyltransferase | (6S)-5,6,7,8-tetrahydrofolate + N-formylmethionyl-tRNA(fMet) <-> 10-formyltetrahydrofolate(2-) + Met-tRNA(Met) | intracellular | 2.1.2.9 | SVEN_1069 or SVEN_7056 | -
5,10-Methylenetetrahydrofolate:D-alanine 2-hydroxymethyltransferase | D-alanine zwitterion + (6R)-5,10-methylenetetrahydrofolate + H2O <-> 2-methylserine zwitterion + (6S)-5,6,7,8-tetrahydrofolate | intracellular | 2.1.2.7 | SVEN_4511 or SVEN_5016 or SVEN_5144 or SVEN_5146 | -
5,10-methylenetetrahydrofolate:NADP+ oxidoreductase | (6R)-5,10-methylenetetrahydrofolate + NADP(+) <-> (6R)-5,10-methenyltetrahydrofolate + NADPH | intracellular | 1.5.1.5 | SVEN_4495 or SVEN_7255 | -
5-Formyltetrahydrofolate cyclo-ligase (ADP-forming) | H(+) + ATP + 5-Formyltetrahydrofolate <-> H(+) + (6R)-5,10-methenyltetrahydrofolate + ADP + phosphate | intracellular | 6.3.3.2 | SVEN_3028 | -
S-Aminomethyldihydrolipoylprotein:(6S)-tetrahydrofolate aminomethyltransferase (ammonia-forming) | H2O + (6R)-5,10-methenyltetrahydrofolate <-> H(+) + 5-Formyltetrahydrofolate | intracellular | 2.1.2.10 | SVEN_5146 | -

Genes: SVEN_4490, SVEN_4491, SVEN_5392, SVEN_4511, SVEN_5016, SVEN_5144, SVEN_5146, SVEN_1250, SVEN_5580, SVEN_5782, SVEN_4227, SVEN_1762, SVEN_4495, SVEN_7255, SVEN_3028, SVEN_1069, SVEN_7056